# Nucleotide metabolism - Cenarchaeum symbiosum
KEGG pathway csy01232
Organism: Cenarchaeum symbiosum (Prokaryotes > Archaea > Nitrososphaerota > Cenarchaeum)
Genes are placed on KEGG's reference pathway by orthology. The organism may not use every step.
Class: Pathway map

Pyrimidine ribonucleotide biosynthesis, UMP => UDP/UTP,CDP/CTP (module M00052, complete in this genome):
1) UMP <=> UDP. ATP + UMP <=> ADP + UDP (R00158, EC 2.7.4.22). Catalysed by uridylate kinase: CENSYa_1531.
2) UDP <=> UTP. ATP + UDP <=> ADP + UTP (R00156, EC 2.7.4.6). Catalysed by nucleoside-diphosphate kinase: CENSYa_0296.
3) UTP => CTP. ATP + UTP + Ammonia <=> ADP + Orthophosphate + CTP (R00571, EC 6.3.4.2). Catalysed by CTP synthase: CENSYa_1274. Alternatively: ATP + UTP + L-Glutamine + H2O <=> ADP + Orthophosphate + CTP + L-Glutamate (R00573, EC 6.3.4.2). Catalysed by CTP synthase: CENSYa_1274.
4) CTP <=> CDP. ATP + CDP <=> ADP + CTP (R00570, EC 2.7.4.6). Catalysed by nucleoside-diphosphate kinase: CENSYa_0296.

Adenine ribonucleotide biosynthesis, IMP => ADP,ATP (module M00049, complete in this genome):
1) IMP => N6-(1,2-Dicarboxyethyl)-AMP. GTP + IMP + L-Aspartate <=> GDP + Orthophosphate + N6-(1,2-Dicarboxyethyl)-AMP (R01135, EC 6.3.4.4). Catalysed by adenylosuccinate synthase: CENSYa_1463.
2) N6-(1,2-Dicarboxyethyl)-AMP => AMP. N6-(1,2-Dicarboxyethyl)-AMP <=> Fumarate + AMP (R01083, EC 4.3.2.2). Catalysed by adenylosuccinate lyase: CENSYa_1069.
3) AMP <=> ADP. ATP + AMP <=> 2 ADP (R00127, EC 2.7.4.3). Catalysed by adenylate kinase: CENSYa_0324; adenylate kinase: CENSYa_1645.
4) ADP <=> ATP. ATP + NDP <=> ADP + Nucleoside triphosphate (R00331, EC 2.7.4.6). Catalysed by nucleoside-diphosphate kinase: CENSYa_0296.

Deoxyribonucleotide biosynthesis, ADP/GDP/CDP/UDP => dATP/dGTP/dCTP/dUTP (module M00053, partly present):
1) ADP => dADP. dADP + Thioredoxin disulfide + H2O <=> Thioredoxin + ADP (R02017, EC 1.17.4.1). Catalysed by ribonucleoside-diphosphate reductase alpha chain: CENSYa_1770.
2) dADP <=> dATP. ATP + dADP <=> ADP + dATP (R01137, EC 2.7.4.6). Catalysed by nucleoside-diphosphate kinase: CENSYa_0296.
3) New starting compound: GDP => dGDP. dGDP + Thioredoxin disulfide + H2O <=> GDP + Thioredoxin (R02019, EC 1.17.4.1). Catalysed by ribonucleoside-diphosphate reductase alpha chain: CENSYa_1770.
4) dGDP <=> dGTP. ATP + dGDP <=> ADP + dGTP (R01857, EC 2.7.4.6). Catalysed by nucleoside-diphosphate kinase: CENSYa_0296.
5) New starting compound: CDP => dCDP. dCDP + Thioredoxin disulfide + H2O <=> Thioredoxin + CDP (R02024, EC 1.17.4.1). Catalysed by ribonucleoside-diphosphate reductase alpha chain: CENSYa_1770.
6) dCDP <=> dCTP. ATP + dCDP <=> ADP + dCTP (R02326, EC 2.7.4.6). Catalysed by nucleoside-diphosphate kinase: CENSYa_0296.
7) New starting compound: UDP <=> dUDP. dUDP + Thioredoxin disulfide + H2O <=> Thioredoxin + UDP (R02018, EC 1.17.4.1). Catalysed by ribonucleoside-diphosphate reductase alpha chain: CENSYa_1770.
8) dUDP <=> dUTP. ATP + dUDP <=> ADP + dUTP (R02331, EC 2.7.4.6). Catalysed by nucleoside-diphosphate kinase: CENSYa_0296.

Guanine ribonucleotide biosynthesis, IMP => GDP,GTP (module M00050, partly present):
1) IMP => Xanthosine 5'-phosphate. IMP + NAD+ + H2O <=> Xanthosine 5'-phosphate + NADH + H+ (R01130, EC 1.1.1.205). Catalysed by IMP dehydrogenase: CENSYa_2008.
2) Xanthosine 5'-phosphate => GMP. ATP + Xanthosine 5'-phosphate + Ammonia <=> AMP + Diphosphate + GMP (R01230, EC 6.3.5.2). Catalysed by GMP synthase (glutamine-hydrolysing): CENSYa_1929, CENSYa_2003. Alternatively: ATP + Xanthosine 5'-phosphate + L-Glutamine + H2O <=> AMP + Diphosphate + GMP + L-Glutamate (R01231, EC 6.3.5.2). Catalysed by GMP synthase (glutamine-hydrolysing): CENSYa_1929, CENSYa_2003.
3) GMP <=> GDP. Reaction R00332. No gene is listed for this step.
4) GDP <=> GTP. ATP + GDP <=> ADP + GTP (R00330, EC 2.7.4.6). Catalysed by nucleoside-diphosphate kinase: CENSYa_0296.

Further reactions:
* dTMP => dTDP. ATP + dTMP <=> ADP + dTDP (R02094, EC 2.7.4.9). Catalysed by dTMP kinase: CENSYa_1529.
* dTDP <=> dTTP. ATP + dTDP <=> ADP + dTTP (R02093, EC 2.7.4.6). Catalysed by nucleoside-diphosphate kinase: CENSYa_0296.
* Adenine <=> AMP. AMP + Diphosphate <=> Adenine + 5-Phospho-alpha-D-ribose 1-diphosphate (R00190, EC 2.4.2.7). Catalysed by adenine phosphoribosyltransferase: CENSYa_0792.
* Adenine => Hypoxanthine. Adenine + H2O <=> Hypoxanthine + Ammonia (R01244, EC 3.5.4.2). Catalysed by adenine deaminase: CENSYa_2000.
* CMP <=> CDP. ATP + CMP <=> ADP + CDP (R00512, EC 2.7.4.25). Catalysed by CMP/dCMP kinase: CENSYa_0322.
* dCMP => dUMP. dCMP + H2O <=> dUMP + Ammonia (R01663, EC 3.5.4.12). Catalysed by dCMP deaminase: CENSYa_1181.
* dUMP => dUDP. ATP + dUMP <=> ADP + dUDP (R02098, EC 2.7.4.9). Catalysed by dTMP kinase: CENSYa_1529.
* dCMP <=> dCDP. ATP + dCMP <=> ADP + dCDP (R01665, EC 2.7.4.25). Catalysed by CMP/dCMP kinase: CENSYa_0322.
* ATP => dATP. ATP + Formate <=> dATP + CO2 + H2O (R11634, EC 1.1.98.6). Catalysed by ribonucleoside-triphosphate reductase (formate): CENSYa_1772.
* GTP => dGTP. GTP + Formate <=> dGTP + CO2 + H2O (R11633, EC 1.1.98.6). Catalysed by ribonucleoside-triphosphate reductase (formate): CENSYa_1772.
* UTP => dUTP. UTP + Formate <=> dUTP + CO2 + H2O (R11635, EC 1.1.98.6). Catalysed by ribonucleoside-triphosphate reductase (formate): CENSYa_1772.
* CTP => dCTP. CTP + Formate <=> dCTP + CO2 + H2O (R11636, EC 1.1.98.6). Catalysed by ribonucleoside-triphosphate reductase (formate): CENSYa_1772.
* XTP => Xanthosine 5'-phosphate. XTP + H2O <=> Xanthosine 5'-phosphate + Diphosphate (R02720, EC 3.6.1.66). Catalysed by XTP/dITP diphosphohydrolase: CENSYa_1640.
* dIDP <=> dITP. ATP + dIDP <=> ADP + dITP (R03530, EC 2.7.4.6). Catalysed by nucleoside-diphosphate kinase: CENSYa_0296.
* dITP => 2'-Deoxyinosine 5'-phosphate. dITP + H2O <=> 2'-Deoxyinosine 5'-phosphate + Diphosphate (R03531, EC 3.6.1.66). Catalysed by XTP/dITP diphosphohydrolase: CENSYa_1640.
* IDP <=> ITP. ATP + IDP <=> ADP + ITP (R00722, EC 2.7.4.6). Catalysed by nucleoside-diphosphate kinase: CENSYa_0296.
* dAMP <=> dADP. ATP + dAMP <=> ADP + dADP (R01547, EC 2.7.4.3). Catalysed by adenylate kinase: CENSYa_0324; adenylate kinase: CENSYa_1645.

Modules complete in this genome:
* Adenine ribonucleotide biosynthesis, IMP => ADP,ATP (M00049)
* Pyrimidine ribonucleotide biosynthesis, UMP => UDP/UTP,CDP/CTP (M00052)
